One subsystem of 1200721.0 (lanl/friendlyNets), a genome-scale metabolic model of Lachnospiraceae bacterium RM5: 5 reactions and 4 genes.
The model file names no subsystems; reactions are grouped by the subsystem or pathway that their identifiers have in BiGG, VMH, KEGG or MetaCyc, so a group may be only a fragment of its pathway.

1. sn-Glycero-3-phosphocholine glycerophosphohydrolase, EC 3.1.4.2, 3.1.4.46
   Glycerophosphocholine + H2O → Choline + H+ + Glycerol-3-phosphate  (cytosol)
   Genes: SEQ38776.1 or SEQ10442.1

2. sn-Glycerol-3-phosphate:NADP+ 2-oxidoreductase, EC 1.1.1.94
   NADP + Glycerol-3-phosphate ⇌ NADPH + H+ + Glycerone-phosphate  (cytosol)
   Genes: SEP89544.1

3. sn-Glycerol-3-phosphate:NAD+ 2-oxidoreductase, EC 1.1.1.8, 1.1.1.94
   NAD + Glycerol-3-phosphate ⇌ NADH + H+ + Glycerone-phosphate  (cytosol)
   Genes: SEP89544.1

4. CTP:sn-glycerol-3-phosphate cytidylyltransferase, EC 2.7.7.39
   CTP + Glycerol-3-phosphate → PPi + CDPglycerol  (cytosol)
   Genes: SEQ24366.1

5. sn-Glycero-3-phosphoethanolamine glycerophosphohydrolase, EC 3.1.4.2, 3.1.4.46
   H2O + Glycerophosphoethanolamine → Aminoethanol + H+ + Glycerol-3-phosphate  (cytosol)
   Genes: SEQ38776.1 or SEQ10442.1

Genes: SEP89544.1, SEQ38776.1, SEQ10442.1, SEQ24366.1

Subsystem: Glycerophospholipid metabolism